model (segrelab/GEM-mit1002): Transport, Outer Membrane Porin
Organism: an organism or community that the file does not name
8 reactions and 9 genes.
The model file names no subsystems; reactions are grouped by the subsystem or pathway that their identifiers have in BiGG, VMH, KEGG or MetaCyc, so a group may be only a fragment of its pathway.

1. copper transport out via proton antiport (rxn29147_c0)
   H+ [extracellular space] + COPPER (I) ION [cytosol] <=> H+ [cytosol] + COPPER (I) ION [extracellular space]
   Genes: (G_WP_049586048.1 [WP_049586048.1] or G_WP_012516834.1 [WP_012516834.1]) and (G_WP_049587498.1 [WP_049587498.1] or G_WP_049586047.1 [WP_049586047.1])

2. Potassium uptake (rxn05206_c0), EC 1.A.1.-.-
   K+ [cytosol] => K+ [extracellular space]
   Genes: G_WP_014949914.1 [WP_014949914.1] and G_WP_049586645.1 [WP_049586645.1] and G_WP_049588766.1 [WP_049588766.1] and G_WP_049588948.1 [WP_049588948.1] and G_WP_049588845.1 [WP_049588845.1]
   MetaNetX MNXR100950

3. ethanol transport via diffusion (extracellular to periplasm) (rxn08428_c0)
   Ethanol [cytosol] <=> Ethanol [extracellular space]
   MetaNetX MNXR97980

4. acetaldehyde transport via diffusion (extracellular to periplasm) (rxn08032_c0)
   Acetaldehyde [cytosol] <=> Acetaldehyde [extracellular space]
   MetaNetX MNXR95212

5. hydrogen transport via diffusion (extracellular to periplasm) (rxn08691_c0)
   H2 [cytosol] <=> H2 [extracellular space]
   MetaNetX MNXR100495

6. h2s transport (periplasm) (rxn08689_c0)
   H2S [cytosol] <=> H2S [extracellular space]
   MetaNetX MNXR100494

7. sulfite transport via diffusion (extracellular to periplasm) (rxn09260_c0)
   Sulfite [cytosol] => Sulfite [extracellular space]
   MetaNetX MNXR104460

8. thiosulfate transport via diffusion (extracellular to periplasm) (rxn09330_c0)
   H2S2O3 [cytosol] <=> H2S2O3 [extracellular space]
   MetaNetX MNXR104966